One subsystem of Path2Models BMID000000140526, a genome-scale metabolic model of Candidatus Arthromitus sp. SFB-rat-Yit: 2 reactions and 2 genes.
The model assigns no subsystems; reactions are grouped by the KEGG pathway of their KEGG reaction, so a group may be only a fragment of its pathway. Arrows are two-way because the pipeline did not curate directions.

1. acetaldehyde:NAD+ oxidoreductase (CoA-acetylating), EC 1.2.1.10
   H(+) + NADH(2-) + acetyl-CoA(4-) ⇌ CoA + acetaldehyde + NAD(+)  (intracellular)
   Genes: RATSFB_1172 or MetaCyc_GJV4_182_MONOMER

2. 4-Oxalocrotonate carboxy-lyase, EC 4.1.1.77
   H(+) + (3E)-2-oxohex-3-enedioate ⇌ CO(2) + 2-Hydroxy-2,4-pentadienoate  (intracellular)

Genes: RATSFB_1172, MetaCyc_GJV4_182_MONOMER

Subsystem: Dioxin degradation